cyanide degradation in an organism or community that the file does not name
Subsystem of bin.57 (ParkinsonLab/Chicken_microbiome), a genome-scale metabolic model of an organism or community that the file does not name. It holds 3 reactions and 1 gene.

reaction | equation | compartment | EC | gene rule | PMID
Cysteine hydrogen-sulfide-lyase (adding HCN) | HCN + Cysteine <=> H+ + H2S + L-3-Cyanoalanine | cytosol | 4.4.1.9 | k141_92400_10908_9988 | -
L-cysteine hydrogen-sulfide-lyase (adding HCN) | L-Cysteine + HCN => H+ + H2S + L-3-Cyanoalanine | cytosol | 4.4.1.9 | k141_92400_10908_9988 | -
Cysteine hydrogen-sulfide-lyase (adding HCN) | HCN + D-Cysteine => H+ + H2S + L-3-Cyanoalanine | cytosol | 4.4.1.9 | k141_92400_10908_9988 | -